# Propanoate metabolism - Gemella sp. ND 6198
KEGG pathway geq00640
Organism: Gemella sp. ND 6198 (Prokaryotes > Bacteria > Bacilli > Gemella)
Projected from a reference pathway through KEGG orthologs, so not all of it need apply to this organism.
Only part of this genome's gene assignments is listed here.
Class: Metabolism > Carbohydrate metabolism

Reactions
- Propanoyl phosphate <=> Propanoyl-CoA. Propanoyl-CoA + Orthophosphate <=> Propanoyl phosphate + CoA (R00921, EC 2.3.1.8). Catalysed by phosphate acetyltransferase: pta (CG018_01580).
- 2-Oxobutanoate <=> Propanoyl-CoA. 2-Oxobutanoate + CoA <=> Propanoyl-CoA + Formate (R06987, EC 2.3.1.54). Catalysed by formate C-acetyltransferase: pflB (CG018_00835).
- Enzyme N6-(dihydrolipoyl)lysine => Enzyme N6-(lipoyl)lysine. Enzyme N6-(dihydrolipoyl)lysine + NAD+ <=> Enzyme N6-(lipoyl)lysine + NADH + H+ (R07618, EC 1.8.1.4). Catalysed by dihydrolipoyl dehydrogenase: lpdA (CG018_01235), lpdA (CG018_06935).
- Propanoate <=> Propanoyl phosphate. ATP + Propanoate <=> ADP + Propanoyl phosphate (R01353, EC 2.7.2.1). Catalysed by acetate kinase: CG018_07015.
- 2-Hydroxybutanoic acid <=> 2-Oxobutanoate. 2-Hydroxybutanoic acid + NAD+ <=> 2-Oxobutanoate + NADH + H+ (R01000, EC 1.1.1.27). Catalysed by L-lactate dehydrogenase: CG018_02480.
